One subsystem of lane121s003965_shovill (franciscozorrilla/soil_auxo), a genome-scale metabolic model of an organism or community that the file does not name: 33 reactions and 17 genes.
The model file names no subsystems; reactions are grouped by the subsystem or pathway that their identifiers have in BiGG, VMH, KEGG or MetaCyc, so a group may be only a fragment of its pathway.

1. Acetyl-CoA acyltransferase (hexadecanoyl-CoA), (r)
   3-Oxooctadecanoyl-CoA + Coenzyme A <-> Acetyl-CoA + Palmitoyl-CoA (n-C16:0CoA)  (cytosol)
   Genes: contig00003_312

2. Acetyl-CoA C-acetyltransferase, EC 2.3.1.9
   2 Acetyl-CoA <-> Acetoacetyl-CoA + Coenzyme A  (cytosol)
   Genes: contig00003_312 or contig00005_287

3. 3-hydroxyacyl-CoA dehydrogenase (acetoacetyl-CoA), EC 1.1.1.35
   Acetoacetyl-CoA + H+ + Nicotinamide adenine dinucleotide - reduced <-> (S)-3-Hydroxybutanoyl-CoA + Nicotinamide adenine dinucleotide  (cytosol)
   Genes: contig00001_225

4. 3-hydroxyacyl-CoA dehydratase (3-hydroxybutanoyl-CoA), EC 4.2.1.150, 4.2.1.17, 4.2.1.55
   (S)-3-Hydroxybutanoyl-CoA <-> Crotonoyl-CoA + H2O  (cytosol)
   Genes: contig00001_226 or contig00001_300 or contig00010_5

5. Acetyl-CoA C-acyltransferase (butanoyl-CoA) (r), EC 2.3.1.16, 2.3.1.9
   Acetyl-CoA + Butanoyl-CoA <-> 3-Oxohexanoyl-CoA + Coenzyme A  (cytosol)
   Genes: contig00003_312 or contig00013_71

6. 3-hydroxyacyl-CoA dehydrogenase (3-oxohexanoyl-CoA), EC 1.1.1.211, 1.1.1.35
   3-Oxohexanoyl-CoA + H+ + Nicotinamide adenine dinucleotide - reduced <-> (S)-3-Hydroxyhexanoyl-CoA + Nicotinamide adenine dinucleotide  (cytosol)
   Genes: contig00001_225 or contig00013_72

7. 3-hydroxyacyl-CoA dehydratase (3-hydroxyhexanoyl-CoA), EC 4.2.1.17, 4.2.1.74
   (S)-3-Hydroxyhexanoyl-CoA <-> H2O + Trans-Hex-2-enoyl-CoA  (cytosol)
   Genes: contig00001_226 or contig00001_300 or contig00001_708 or contig00002_330 or contig00010_5

8. Acetyl-CoA C-acyltransferase (hexanoyl-CoA) (r), EC 2.3.1.9
   Acetyl-CoA + Hexanoyl-CoA (n-C6:0CoA) <-> 3-Oxooctanoyl-CoA + Coenzyme A  (cytosol)
   Genes: contig00003_312 or contig00013_71

9. 3-hydroxyacyl-CoA dehydrogenase (3-oxooctanoyl-CoA), EC 1.1.1.211, 1.1.1.35
   3-Oxooctanoyl-CoA + H+ + Nicotinamide adenine dinucleotide - reduced <-> (S)-3-Hydroxyoctanoyl-CoA + Nicotinamide adenine dinucleotide  (cytosol)
   Genes: contig00001_225 or contig00013_72

10. 3-hydroxyacyl-CoA dehydratase (3-hydroxyoctanoyl-CoA), EC 4.2.1.17, 4.2.1.74
   (S)-3-Hydroxyoctanoyl-CoA <-> H2O + Trans-Oct-2-enoyl-CoA  (cytosol)
   Genes: contig00001_226 or contig00001_300 or contig00001_708 or contig00002_330 or contig00010_5

11. Acetyl-CoA C-acyltransferase (octanoyl-CoA) (r), EC 2.3.1.16, 2.3.1.9
   Acetyl-CoA + Octanoyl-CoA (n-C8:0CoA) <-> 3-Oxodecanoyl-CoA + Coenzyme A  (cytosol)
   Genes: contig00003_312 or contig00013_71

12. 3-hydroxyacyl-CoA dehydrogenase (3-oxodecanoyl-CoA), EC 1.1.1.211, 1.1.1.35
   3-Oxodecanoyl-CoA + H+ + Nicotinamide adenine dinucleotide - reduced <-> (S)-3-Hydroxydecanoyl-CoA + Nicotinamide adenine dinucleotide  (cytosol)
   Genes: contig00001_225 or contig00013_72

13. 3-hydroxyacyl-CoA dehydratase (3-hydroxydecanoyl-CoA), EC 4.2.1.17, 4.2.1.74
   (S)-3-Hydroxydecanoyl-CoA <-> Trans-Dec-2-enoyl-CoA + H2O  (cytosol)
   Genes: contig00001_226 or contig00001_300 or contig00001_708 or contig00002_330 or contig00010_5

14. Acetyl-CoA C-acyltransferase (decanoyl-CoA) (r), EC 2.3.1.9
   Acetyl-CoA + Decanoyl-CoA (n-C10:0CoA) <-> 3-Oxododecanoyl-CoA + Coenzyme A  (cytosol)
   Genes: contig00003_312

15. 3-hydroxyacyl-CoA dehydrogenase (3-oxododecanoyl-CoA), EC 1.1.1.211, 1.1.1.35
   3-Oxododecanoyl-CoA + H+ + Nicotinamide adenine dinucleotide - reduced <-> (S)-3-Hydroxydodecanoyl-CoA + Nicotinamide adenine dinucleotide  (cytosol)
   Genes: contig00001_225 or contig00013_72

16. 3-hydroxyacyl-CoA dehydratase (3-hydroxydodecanoyl-CoA), EC 4.2.1.17, 4.2.1.74
   (S)-3-Hydroxydodecanoyl-CoA <-> Trans-Dodec-2-enoyl-CoA + H2O  (cytosol)
   Genes: contig00001_226 or contig00001_300 or contig00010_5

17. Acetyl-CoA C-acyltransferase (dodecanoyl-CoA) (r), EC 2.3.1.16, 2.3.1.9
   Acetyl-CoA + Dodecanoyl-CoA (n-C12:0CoA) <-> 3-Oxotetradecanoyl-CoA + Coenzyme A  (cytosol)
   Genes: contig00003_312

18. 3-hydroxyacyl-CoA dehydrogenase (3-oxotetradecanoyl-CoA), EC 1.1.1.211, 1.1.1.35
   3-Oxotetradecanoyl-CoA + H+ + Nicotinamide adenine dinucleotide - reduced <-> (S)-3-Hydroxytetradecanoyl-CoA + Nicotinamide adenine dinucleotide  (cytosol)
   Genes: contig00001_225 or contig00013_72

19. 3-hydroxyacyl-CoA dehydratase (3-hydroxytetradecanoyl-CoA), EC 4.2.1.17, 4.2.1.74
   (S)-3-Hydroxytetradecanoyl-CoA <-> H2O + Trans-Tetradec-2-enoyl-CoA  (cytosol)
   Genes: contig00001_226 or contig00001_300 or contig00001_708 or contig00002_330 or contig00010_5

20. 3-cis-2-trans-enoyl-CoA isomerase, EC 5.3.3.8
   Tetradecenoyl-CoA (n-C14:1CoA) <-> Trans-Tetradec-2-enoyl-CoA  (cytosol)
   Genes: contig00001_226 or contig00001_300 or contig00010_5

21. Acetyl-CoA C-acyltransferase (tetradecanoyl-CoA) (r), EC 2.3.1.155, 2.3.1.16, 2.3.1.9
   Acetyl-CoA + Tetradecanoyl-CoA (n-C14:0CoA) <-> 3-Oxohexadecanoyl-CoA + Coenzyme A  (cytosol)
   Genes: contig00003_312 or contig00013_71

22. 3-hydroxyacyl-CoA dehydrogenase (3-oxohexadecanoyl-CoA), EC 1.1.1.211, 1.1.1.35
   3-Oxohexadecanoyl-CoA + H+ + Nicotinamide adenine dinucleotide - reduced <-> (S)-3-Hydroxyhexadecanoyl-CoA + Nicotinamide adenine dinucleotide  (cytosol)
   Genes: contig00001_225 or contig00013_72

23. 3-hydroxyacyl-CoA dehydratase (3-hydroxyhexadecanoyl-CoA), EC 4.2.1.17, 4.2.1.74
   (S)-3-Hydroxyhexadecanoyl-CoA <-> H2O + Trans-Hexadec-2-enoyl-CoA  (cytosol)
   Genes: contig00001_226 or contig00001_300 or contig00001_708 or contig00002_330 or contig00010_5

24. 3-cis-2-trans-enoyl-CoA isomerase, EC 5.3.3.8
   Hexadecenoyl-CoA (n-C16:1CoA) <-> Trans-Hexadec-2-enoyl-CoA  (cytosol)
   Genes: contig00001_226 or contig00001_300 or contig00010_5

25. Acetyl-CoA carboxylase, EC 6.4.1.2
   Acetyl-CoA + ATP + Bicarbonate -> ADP + H+ + Malonyl CoA + Phosphate  (cytosol)
   Genes: contig00001_711 or (contig00002_16 and contig00002_17 and contig00002_406 and contig00002_407 and contig00006_167)

26. Malonyl-CoA-ACP transacylase, EC 2.3.1.-, 2.3.1.0, 2.3.1.39, 2.3.1.85, 2.3.1.86
   Acyl carrier protein + Malonyl CoA <-> Coenzyme A + Malonyl-[acyl-carrier protein]  (cytosol)
   Genes: contig00003_137

27. Acetyl-CoA C-acyltransferase (3-oxovaleryl-CoA)
   Acetyl-CoA + Propanoyl-CoA <-> 3-Ocopentanoyl-CoA + Coenzyme A  (cytosol)
   Genes: contig00003_312

28. 3-hydroxyacyl-CoA dehydrogenase (3-hydroxyacyl-CoA dehydrogenase (3-oxovaleryl-CoA))
   3-Ocopentanoyl-CoA + H+ + Nicotinamide adenine dinucleotide - reduced <-> 3-Hydroxypentoyl-CoA + Nicotinamide adenine dinucleotide  (cytosol)
   Genes: contig00001_225

29. 3-hydroxyacyl-CoA dehydratase (3-hydroxypentanoyl-CoA)
   3-Hydroxypentoyl-CoA <-> H2O + Pent-2-enoyl-CoA  (cytosol)
   Genes: contig00001_226 or contig00001_300 or contig00010_5

30. Acyl-CoA dehydrogenase (octadecanoyl-CoA)
   Flavin adenine dinucleotide oxidized + Stearoyl-CoA (n-C18:0CoA) <-> Flavin adenine dinucleotide reduced + Trans-Octadec-2-enoyl-CoA  (cytosol)

31. 3-cis-2-trans-enoyl-CoA isomerase, EC 5.3.3.8
   Octadecenoyl-CoA (n-C18:1CoA) <-> Trans-Octadec-2-enoyl-CoA  (cytosol)
   Genes: contig00001_226 or contig00001_300 or contig00010_5

32. 3-hydroxyacyl-CoA dehydratase (3-hydroxyoctadecanoyl-CoA), EC 4.2.1.134, 4.2.1.17
   (S)-3-Hydroxyoctadecanoyl-CoA <-> H2O + Trans-Octadec-2-enoyl-CoA  (cytosol)
   Genes: contig00001_226 or contig00001_300 or contig00010_5

33. 3-hydroxyacyl-CoA dehydrogenase (3-oxooctadecanoyl-CoA), peroxisomal, EC 1.1.1.35
   3-Oxooctadecanoyl-CoA + H+ + Nicotinamide adenine dinucleotide - reduced <-> (S)-3-Hydroxyoctadecanoyl-CoA + Nicotinamide adenine dinucleotide  (cytosol)
   Genes: contig00001_225

Genes: contig00003_312, contig00005_287, contig00013_71, contig00001_711, contig00002_16, contig00002_17, contig00002_406, contig00002_407, contig00006_167, contig00001_226, contig00001_300, contig00010_5, contig00001_708, contig00002_330, contig00001_225, contig00013_72, contig00003_137

Subsystem: Membrane Lipid Metabolism